One subsystem of tarmodel019D (hongzhonglu/AlphaGEM), a genome-scale metabolic model of an organism or community that the file does not name: 163 reactions and 128 genes.
The model file names no subsystems; reactions are grouped by the subsystem or pathway that their identifiers have in BiGG, VMH, KEGG or MetaCyc, so a group may be only a fragment of its pathway.

- chorismate + L-Glutamine <=> 4-amino-4-deoxychorismate + L-Glutamate in the cytosol. 4-amino-4-deoxychorismate synthase (EC 2.6.1.85), encoded by 3_3408 or 3_2674.
- 4-amino-4-deoxychorismate => 4-Aminobenzoate + H+ + Pyruvate in the cytosol. 4-aminobenzoate synthase (EC 4.1.3.38), encoded by 2_203.
- 4-Aminobenzoate + 6-hydroxymethyl-dihydropterin pyrophosphate => Dihydropteroate + Diphosphate in the cytosol. dihydropteroate synthase (EC 2.5.1.15), encoded by 3_3029 or 3_3672.
- ATP + Dihydropteroate + L-Glutamate => ADP + 7,8-Dihydrofolate + H+ + Phosphate in the cytosol. dihydrofolate synthase (EC 6.3.2.12), encoded by 3_4115.
- 7,8-Dihydrofolate + H+ + Nicotinamide adenine dinucleotide phosphate - reduced <=> Nicotinamide adenine dinucleotide phosphate + 5,6,7,8-Tetrahydrofolate in the cytosol. dihydrofolate reductase (EC 1.5.1.3), no gene assigned.
- 3-Methyl-2-oxobutanoate + H2O + 5,10-Methylenetetrahydrofolate <=> 2-Dehydropantoate + 5,6,7,8-Tetrahydrofolate in the cytosol. 3-methyl-2-oxobutanoate hydroxymethyltransferase (EC 2.1.2.11), encoded by 3_4396.
- 2-Dehydropantoate + H+ + Nicotinamide adenine dinucleotide phosphate - reduced <=> Nicotinamide adenine dinucleotide phosphate + (R)-Pantoate in the cytosol. 2-dehydropantoate 2-reductase (EC 1.1.1.169), encoded by 3_4613 or 3_4613.
- beta-Alanine + ATP + (R)-Pantoate => AMP + H+ + (R)-Pantothenate + Diphosphate in the cytosol. pantothenate synthase (EC 6.3.2.1), encoded by 3_3037.
- ATP + (R)-Pantothenate => D-4'-Phosphopantothenate + ADP + H+ in the cytosol. pantothenate kinase (EC 2.7.1.33), encoded by 3_3039 or 3_771.
- D-4'-Phosphopantothenate + CTP + L-Cysteine => N-((R)-4-Phosphopantothenoyl)-L-cysteine + CMP + H+ + Diphosphate in the cytosol. phosphopantothenate-cysteine ligase (EC 6.3.2.5), encoded by 3_642.
- N-((R)-4-Phosphopantothenoyl)-L-cysteine + H+ => CO2 + Pantetheine 4'-phosphate in the cytosol. phosphopantothenoylcysteine decarboxylase (EC 4.1.1.36), encoded by 3_642.
- ATP + H+ + Pantetheine 4'-phosphate => Dephospho-CoA + Diphosphate in the cytosol. pantetheine-phosphate adenylyltransferase (EC 2.7.7.3), encoded by 3_1285.
- ATP + Dephospho-CoA <=> ADP + Coenzyme A + H+ in the cytosol. dephospho-CoA kinase (EC 2.7.1.24), encoded by 3_4818.
- D-Alanine + Pyridoxal 5'-phosphate <=> Pyridoxamine 5'-phosphate + Pyruvate in the cytosol. D-alanine transaminase, encoded by 3_2380 or 3_946 or 3_946 or 3_946.
- H2O + O2 + Pyridoxamine 5'-phosphate => Hydrogen peroxide + Ammonium + Pyridoxal 5'-phosphate in the cytosol. pyridoxamine 5'-phosphate oxidase (EC 1.4.3.5), encoded by 3_3233 or 3_3233.
- L-Alanine + Pyridoxal 5'-phosphate => Pyridoxamine 5'-phosphate + Pyruvate in the cytosol. alanine transaminase, encoded by 3_2380 or 3_946 or 3_946 or 3_946.
- Glyceraldehyde 3-phosphate + H+ + Pyruvate => CO2 + 1-deoxy-D-xylulose 5-phosphate in the cytosol. 1-deoxy-D-xylulose 5-phosphate synthase (EC 2.2.1.7), encoded by 3_4583 or 3_4583.
- 1-deoxy-D-xylulose 5-phosphate + H+ + Nicotinamide adenine dinucleotide phosphate - reduced <=> 2-C-methyl-D-erythritol 4-phosphate + Nicotinamide adenine dinucleotide phosphate in the cytosol. 1-deoxy-D-xylulose reductoisomerase (EC 1.1.1.267), encoded by 3_1208.
- 2-C-methyl-D-erythritol 4-phosphate + CTP + H+ <=> 4-(cytidine 5'-diphospho)-2-C-methyl-D-erythritol + Diphosphate in the cytosol. 2-C-methyl-D-erythritol 4-phosphate cytidylyltransferase (EC 2.7.7.60), encoded by 3_3061.
- 4-(cytidine 5'-diphospho)-2-C-methyl-D-erythritol + ATP => 2-phospho-4-(cytidine 5'-diphospho)-2-C-methyl-D-erythritol + ADP + H+ in the cytosol. 4-(cytidine 5'-diphospho)-2-C-methyl-D-erythritol kinase (EC 2.7.1.148), encoded by 3_3418.
- 2-phospho-4-(cytidine 5'-diphospho)-2-C-methyl-D-erythritol => 2-C-methyl-D-erythritol 2,4-cyclodiphosphate + CMP in the cytosol. 2-C-methyl-D-erythritol 2,4-cyclodiphosphate synthase (EC 4.6.1.12), encoded by 3_3062.
- 2-C-methyl-D-erythritol 2,4-cyclodiphosphate + Nicotinamide adenine dinucleotide - reduced => 1-hydroxy-2-methyl-2-(E)-butenyl 4-diphosphate + H2O + Nicotinamide adenine dinucleotide in the cytosol. 2C-methyl-D-erythritol 2,4 cyclodiphosphate dehydratase (EC 1.17.4.3), encoded by 3_1205 or 3_1205.
- 1-hydroxy-2-methyl-2-(E)-butenyl 4-diphosphate + H+ + Nicotinamide adenine dinucleotide - reduced => Dimethylallyl diphosphate + H2O + Nicotinamide adenine dinucleotide in the cytosol. 1-hydroxy-2-methyl-2-(E)-butenyl 4-diphosphate reductase (dmpp) (EC 1.17.7.4), encoded by 3_3600.
- Dimethylallyl diphosphate + Isopentenyl diphosphate => Geranyl diphosphate + Diphosphate in the cytosol. dimethylallyltranstransferase (EC 2.5.1.1), encoded by 2_786 or 2_786 or 2_786 or 3_4320 or 2_1386.
- Geranyl diphosphate + Isopentenyl diphosphate => Farnesyl diphosphate + Diphosphate in the cytosol. geranyltranstransferase (EC 2.5.1.10), encoded by 2_786 or 2_786 or 2_786 or 3_4320 or 2_1386.
- Farnesyl diphosphate + H2O + Protoheme => Heme O + Diphosphate in the cytosol. Heme O synthase (EC 2.5.1.141), encoded by 3_4003.
- H2O + Heme O => 4 H+ + Heme A in the cytosol. Heme A synthase (EC 1.3), encoded by 3_555.
- Farnesyl diphosphate + 8 Isopentenyl diphosphate => 8 Diphosphate + Undecaprenyl diphosphate in the cytosol. Undecaprenyl diphosphate synthase (EC 2.5.1.31), encoded by 3_4211.
- Isopentenyl diphosphate <=> Dimethylallyl diphosphate in the cytosol. isopentenyl-diphosphate D-isomerase (EC 5.3.3.2), encoded by 3_5095.
- 1-hydroxy-2-methyl-2-(E)-butenyl 4-diphosphate + H+ + Nicotinamide adenine dinucleotide - reduced => H2O + Isopentenyl diphosphate + Nicotinamide adenine dinucleotide in the cytosol. 1-hydroxy-2-methyl-2-(E)-butenyl 4-diphosphate reductase (ipdp) (EC 1.17.1.2), encoded by 3_3600.
- ATP + dehydroglycine + 1-deoxy-D-xylulose 5-phosphate + H+ + [Enzyme]-S-sulfanylcysteine + Nicotinamide adenine dinucleotide phosphate - reduced => 4-Methyl-5-(2-phosphoethyl)-thiazole + AMP + CO2 + 2 H2O + [Enzyme]-cysteine + Nicotinamide adenine dinucleotide phosphate + Diphosphate in the cytosol. thiazole phosphate synthesis, encoded by 3_1360 and 3_3127.
- 2-Methyl-4-amino-5-hydroxymethylpyrimidine diphosphate + 4-Methyl-5-(2-phosphoethyl)-thiazole + H+ <=> Diphosphate + Thiamin monophosphate in the cytosol. thiamine-phosphate diphosphorylase (EC 2.5.1.3), encoded by 3_3125.
- ATP + Thiamin monophosphate => ADP + Thiamine diphosphate in the cytosol. thiamine-phosphate kinase (EC 2.7.4.16), encoded by 3_1305.
- H2O + Thiamine diphosphate => H+ + Phosphate + Thiamin monophosphate in the cytosol. nucleoside triphosphate phosphohydrolase (EC 3.6.1.15), encoded by 3_3914.
- L-Cysteine + [Enzyme]-cysteine => L-Alanine + [Enzyme]-S-sulfanylcysteine in the cytosol. ISC/NIF Cysteine desulfuration (EC 2.8.1.7), encoded by 3_547 or 3_1360 or 3_1360.
- L-Alanine + Pimeloyl-[acyl-carrier protein] => 8-Amino-7-oxononanoate + acyl carrier protein + CO2 in the cytosol. 8-amino-7-oxononanoate synthase (EC 2.3.1.47), encoded by 3_5456.
- 8-Amino-7-oxononanoate + S-Adenosyl-L-methionine <=> S-Adenosyl-4-methylthio-2-oxobutanoate + 7,8-Diaminononanoate in the cytosol. adenosylmethionine-8-amino-7-oxononanoate transaminase (EC 2.6.1.62), encoded by 3_5457.
- ATP + CO2 + 7,8-Diaminononanoate <=> ADP + Dethiobiotin + 3 H+ + Phosphate in the cytosol. dethiobiotin synthase (EC 6.3.3.3), encoded by 3_5455.
- [2Fe-2S] iron-sulfur cluster + S-Adenosyl-L-methionine + Dethiobiotin => [2Fe-1S] desulfurated iron-sulfur cluster + Biotin + 5'-Deoxyadenosine + H+ + L-Methionine in the cytosol. Biotin synthase (EC 2.8.1.6), encoded by 3_5458.
- [2Fe-1S] desulfurated iron-sulfur cluster + ATP + H2O + SufBCD scaffold complex + SufSE with bound sulfur => ADP + 5 H+ + Phosphate + SufBCD with bound [2Fe-2S] cluster + SufSE sulfur acceptor complex in the cytosol. SUF [2Fe-2S] regeneration, encoded by 3_550 and 3_548 and 3_549 and 3_547.
- ATP + Flavin adenine dinucleotide reduced + 2 Fe2+ + H2O + SufBCD with bound [2Fe-2S] cluster + 2 SufSE with bound sulfur => ADP + Flavin adenine dinucleotide oxidized + 7 H+ + Phosphate + SufBCD with two bound [2Fe-2S] clusters + 2 SufSE sulfur acceptor complex in the cytosol. SUF [2Fe-2S] Synthesis II, encoded by 3_550 and 3_548 and 3_549 and 3_547.
- Flavin adenine dinucleotide reduced + 2 H+ + SufBCD with two bound [2Fe-2S] clusters => Flavin adenine dinucleotide oxidized + SufBCD with bound [4Fe-4S] cluster in the cytosol. SUF [4Fe-4S] Reduction, encoded by 3_550 and 3_548 and 3_549.
- 4 H+ + SufBCD with bound [4Fe-4S] cluster => [4Fe-4S] iron-sulfur cluster + SufBCD scaffold complex in the cytosol. SUF [4Fe-4S] Transfer, encoded by 3_550 and 3_548 and 3_549.
- [4Fe-4S] iron-sulfur cluster + 2 S-Adenosyl-L-methionine + Nicotinamide adenine dinucleotide + Protein N6-(octanoyl)lysine => [2Fe-2S] iron-sulfur cluster + 2 5'-Deoxyadenosine + 2 Fe2+ + Protein N6-(lipoyl)lysine + 2 L-Methionine + Nicotinamide adenine dinucleotide - reduced in the cytosol. Lipoate synthase, encoded by 3_4416.
- 5'-Deoxyadenosine + H2O => 5'-deoxyribose + Adenine in the cytosol. 5'-deoxyadenosine nuclosidase, no gene assigned.
- Fe2+ + Protoporphyrin => 2 H+ + Protoheme in the cytosol. Ferrochelatase (EC 4.99.1.1), encoded by 2_1734.
- [3Fe-4S] damaged iron-sulfur cluster + Fe2+ => [4Fe-4S] iron-sulfur cluster in the cytosol. iron-sulfur cluster repair, no gene assigned.
- ATP + Flavin adenine dinucleotide reduced + 2 Fe2+ + H2O + SufBCD scaffold complex + 2 SufSE with bound sulfur => ADP + Flavin adenine dinucleotide oxidized + 7 H+ + Phosphate + SufBCD with bound [2Fe-2S] cluster + 2 SufSE sulfur acceptor complex in the cytosol. SUF [2Fe-2S] Synthesis, encoded by 3_550 and 3_548 and 3_549 and 3_547.
- 4 H+ + SufBCD with bound [2Fe-2S] cluster => [2Fe-2S] iron-sulfur cluster + SufBCD scaffold complex in the cytosol. SUF [2Fe-2S] Transfer, encoded by 3_550 and 3_548 and 3_549.
- L-Cysteine + SufSE sulfur acceptor complex => L-Alanine + SufSE with bound sulfur in the cytosol. SUF Cysteine desulfuration, encoded by 3_547.
- Fe2+ + sirohydrochlorin => 3 H+ + Siroheme in the cytosol. sirohydrochlorin ferrochelatase (EC 4.99.1.4), encoded by 3_1145.
- ATP + L-Glutamate + tRNA (Glu) => AMP + L-Glutamyl-tRNA(Glu) + Diphosphate in the cytosol. Glutamyl-tRNA synthetase (EC 6.1.1.17), encoded by 3_1327 or 3_1348 or 3_1347.
- L-Glutamyl-tRNA(Glu) + H+ + Nicotinamide adenine dinucleotide phosphate - reduced => L-Glutamate 1-semialdehyde + Nicotinamide adenine dinucleotide phosphate + tRNA (Glu) in the cytosol. glutamyl-tRNA reductase (EC 1.2.1.70), encoded by 3_2155.
- L-Glutamate 1-semialdehyde <=> 5-Amino-4-oxopentanoate in the cytosol. glutamate-1-semialdehyde aminotransferase (EC 5.4.3.8), encoded by 3_2138 or 3_2138.
- 2 5-Amino-4-oxopentanoate => 2 H2O + H+ + Porphobilinogen in the cytosol. porphobilinogen synthase (EC 4.2.1.24), encoded by 3_2146.
- H2O + 4 Porphobilinogen => Hydroxymethylbilane + 4 Ammonium in the cytosol. hydroxymethylbilane synthase (EC 2.5.1.61), encoded by 2_968 or 2_968.
- Hydroxymethylbilane => H2O + Uroporphyrinogen III in the cytosol. uroporphyrinogen-III synthase (EC 4.2.1.75), encoded by 2_1753 or 3_2153.
- 2 S-Adenosyl-L-methionine + Uroporphyrinogen III => 2 S-Adenosyl-L-homocysteine + dihydrosirohydrochlorin + H+ in the cytosol. uroporphyrinogen methyltransferase (EC 2.1.1.107), encoded by 3_1145 or 3_2153.
- S-Adenosyl-L-methionine + Cobalt-precorrin 5B <=> S-Adenosyl-L-homocysteine + cobalt-precorrin 6 + H+ in the cytosol. S-adenosyl-L-methionine:cobalt-precorrin-5B (C1)-methyltransferase (EC 2.1.1.195), no gene assigned.
- dihydrosirohydrochlorin + Nicotinamide adenine dinucleotide => H+ + Nicotinamide adenine dinucleotide - reduced + sirohydrochlorin in the cytosol. sirohydrochlorin dehydrogenase (NAD) (EC 1.3.1.76), encoded by 3_1145.
- 4 H+ + Uroporphyrinogen III => 4 CO2 + Coproporphyrinogen III in the cytosol. uroporphyrinogen decarboxylase (uroporphyrinogen III) (EC 4.1.1.37), encoded by 3_4595.
- 2 S-Adenosyl-L-methionine + Coproporphyrinogen III => 2 CO2 + 2 5'-Deoxyadenosine + 2 L-Methionine + Protoporphyrinogen IX in the cytosol. Oxygen Independent coproporphyrinogen-III oxidase (EC 1.3.99.22), encoded by 3_4195.
- 1.5 O2 + Protoporphyrinogen IX => 3 H2O + Protoporphyrin in the cytosol. protoporphyrinogen oxidase (aerobic) (EC 1.3.3.4), encoded by 2_257.
- L-Glutamate + 2-Oxo-3-hydroxy-4-phosphobutanoate <=> 2-Oxoglutarate + O-Phospho-4-hydroxy-L-threonine in the cytosol. O-Phospho-4-hydroxy-L-threonine:2-oxoglutarate aminotransferase (EC 2.6.1.52), encoded by 3_3229.
- 2-Oxoglutarate + H+ + Isochorismate <=> 2-Succinyl-5-enolpyruvyl-6-hydroxy-3-cyclohexene-1-carboxylate + CO2 in the cytosol. 2-succinyl-5-enolpyruvyl-6-hydroxy-3-cyclohexene-1-carboxylate synthase (EC 2.2.1.9), no gene assigned.
- 2-Succinyl-5-enolpyruvyl-6-hydroxy-3-cyclohexene-1-carboxylate => SHCHC + Pyruvate in the cytosol. 2-succinyl-6-hydroxy-2,4-cyclohexadiene-1-carboxylate synthase (EC 4.2.99.20), no gene assigned.
- SHCHC <=> H2O + O-succinylbenzoate in the cytosol. o-succinylbenzoate synthase (EC 4.2.1.113), no gene assigned.
- ATP + Coenzyme A + O-succinylbenzoate => AMP + Diphosphate + o-Succinylbenzoyl-CoA in the cytosol. o-succinylbenzoate-CoA ligase (EC 6.2.1.26), no gene assigned.
- o-Succinylbenzoyl-CoA => Coenzyme A + 1,4-Dihydroxy-2-naphthoate in the cytosol. naphthoate synthase (EC 4.1.3.36), no gene assigned.
- H2O + O-Phospho-4-hydroxy-L-threonine => 4-Hydroxy-L-threonine + Phosphate in the cytosol. 4-Hydroxy-L-threonine synthase (EC 4.2.3.1), encoded by 3_4155 or 3_1461.
- Adenosyl cobyrinate diamide + 4 ATP + 4 L-Glutamine + 4 H2O => adenosyl-cobyric acid + 4 ADP + 4 L-Glutamate + 4 H+ + 4 Phosphate in the cytosol. adenosylcobyric acid synthase (glutamine-hydrolysing) (EC 6.3.5.10), encoded by 3_1199.
- L-Aspartate + H+ => beta-Alanine + CO2 in the cytosol. aspartate 1-decarboxylase (EC 4.1.1.11), encoded by 3_3038 or 3_4891.
- L-Aspartate + Ubiquinone => Iminoaspartate + ubiquinol-8 in the cytosol. L-aspartate oxidase (EC 1.4.3.16), encoded by 3_1020.
- Dihydroxyacetone phosphate + Iminoaspartate => 2 H2O + H+ + Phosphate + Quinolinate in the cytosol. quinolinate synthase (EC 2.5.1.72), encoded by 3_1021.
- 2 H+ + 5-Phospho-alpha-D-ribose 1-diphosphate + Quinolinate => CO2 + Nicotinate D-ribonucleotide + Diphosphate in the cytosol. nicotinate-nucleotide diphosphorylase (carboxylating) (EC 2.4.2.19), encoded by 3_1019.
- 5,6-Dimethylbenzimidazole + Nicotinate D-ribonucleotide <=> N1-(5-Phospho-alpha-D-ribosyl)-5,6-dimethylbenzimidazole + H+ + Nicotinate in the cytosol. Nicotinate-nucleotide dimethylbenzimidazole phosphoribosyltransferase (EC 2.4.2.21), encoded by 3_4431.
- N1-(5-Phospho-alpha-D-ribosyl)-5,6-dimethylbenzimidazole + H2O => Phosphate + N1-(alpha-D-ribosyl)-5,6-dimethylbenzimidazole in the cytosol. alpha-ribazole 5-phosphate phosphatase (EC 3.1.3.73), encoded by 3_4380.
- Adenosine-GDP-cobinamide + N1-(alpha-D-ribosyl)-5,6-dimethylbenzimidazole => Adenosylcobalamin + GMP + H+ in the cytosol. Adenosylcobalamin 5'-phosphate synthase (EC 2.7.8.26), encoded by 3_4430.
- ATP + H2O + Nicotinate + 5-Phospho-alpha-D-ribose 1-diphosphate => ADP + Nicotinate D-ribonucleotide + Phosphate + Diphosphate in the cytosol. nicotinic acid mononucleotide pyrophosphorylase (EC 6.3.4.21), encoded by 2_1036 or 3_3893.
- H2O + Nicotinamide <=> Nicotinate + Ammonium in the cytosol. nicotinamidase (EC 3.5.1.19), encoded by 3_3892.
- L-Aspartate + Fumarate => Iminoaspartate + Succinate in the cytosol. L-aspartate oxidase (EC 1.5.99), encoded by 3_1020.
- L-Aspartate + O2 => Hydrogen peroxide + Iminoaspartate in the cytosol. L-aspartate oxidase (EC 1.4.3.16), encoded by 3_1020.
- ATP + Cobinamide + H+ => Adenosyl cobinamide + Inorganic triphosphate in the cytosol. Cobinamide adenyltransferase (EC 2.5.1.17), encoded by 3_1162 or 3_1441.
- Adenosyl cobinamide + ATP => Adenosyl cobinamide phosphate + ADP + H+ in the cytosol. Adenosyl cobinamide kinase (EC 2.7.1.156), encoded by 3_4432.
- Adenosyl cobinamide phosphate + GTP + H+ => Adenosine-GDP-cobinamide + Diphosphate in the cytosol. Adenosyl cobinamide phosphate guanyltransferase (EC 2.7.7.62), encoded by 3_4432.
- ATP + Cob(I)alamin + H+ => Adenosylcobalamin + Inorganic triphosphate in the cytosol. cob(I)alamin adenosyltransferase (EC 2.5.1.17), encoded by 3_1162 or 3_1441.
- Cobalt-precorrin 5A + H2O <=> Acetaldehyde + Cobalt-precorrin 5B in the cytosol. cobalt-precorrin 5A acylhydrolase (EC 3.7.1.12), encoded by 3_1156.
- S-Adenosyl-L-methionine + cobalt-precorrin 2 => S-Adenosyl-L-homocysteine + Cobalt-factor III in the cytosol. cobalt-precorrin-2 C20-methyltransferase (EC 2.1.1.151), encoded by 3_1160.
- S-Adenosyl-L-methionine + cobalt-precorrin 3 => S-Adenosyl-L-homocysteine + cobalt-precorrin 4 in the cytosol. cobalt-precorrin-3B C17-methyltransferase (EC 2.1.1.131), encoded by 3_1156.
- GTP + H2O => cyclic pyranopterin monophosphate + Diphosphate in the cytosol. cyclic pyranopterin monophosphate synthase (EC 4.1.99.18), encoded by 3_3183 and 3_3178.
- D-Ribulose 5-phosphate => 3,4-dihydroxy-2-butanone 4-phosphate + Formate + H+ in the cytosol. 3,4-Dihydroxy-2-butanone-4-phosphate synthase (EC 4.1.99.12), encoded by 3_606.
- 4-(1-D-Ribitylamino)-5-aminouracil + 3,4-dihydroxy-2-butanone 4-phosphate => 6,7-Dimethyl-8-(1-D-ribityl)lumazine + 2 H2O + Phosphate in the cytosol. riboflavin synthase (EC 2.5.1.78), encoded by 3_605.
- 2 6,7-Dimethyl-8-(1-D-ribityl)lumazine => 4-(1-D-Ribitylamino)-5-aminouracil + Riboflavin in the cytosol. riboflavin synthase (EC 2.5.1.9), encoded by 3_607.
- H+ + Nicotinamide adenine dinucleotide phosphate - reduced + Riboflavin <=> Nicotinamide adenine dinucleotide phosphate + Reduced riboflavin in the cytosol. flavin reductase (EC 6.2.1.1), encoded by 3_4194.
- ATP + Riboflavin <=> ADP + FMN + H+ in the cytosol. riboflavin kinase (EC 2.7.1.26), encoded by 3_1116.
- ATP + FMN + H+ => Flavin adenine dinucleotide oxidized + Diphosphate in the cytosol. FMN adenylyltransferase (EC 2.7.7.2), encoded by 3_1116.
- FMN + H+ + Nicotinamide adenine dinucleotide - reduced <=> Reduced FMN + Nicotinamide adenine dinucleotide in the cytosol. FMN reductase (EC 1.5.1.42), encoded by 3_5173.
- Reduced FMN + O2 => Dialuric acid + 5,6-Dimethylbenzimidazole + D-Erythrose 4-phosphate in the cytosol. 5,6-dimethylbenzimidazole synthase (EC 1.14.99.40), no gene assigned.
- D-Erythrose 4-phosphate + H2O + Nicotinamide adenine dinucleotide => 4-Phospho-D-erythronate + 2 H+ + Nicotinamide adenine dinucleotide - reduced in the cytosol. Erythrose 4-phosphate dehydrogenase (EC 1.2.1.72), encoded by 3_585 or 3_585 or 3_585.
- FMN + H+ + Nicotinamide adenine dinucleotide phosphate - reduced <=> Reduced FMN + Nicotinamide adenine dinucleotide phosphate in the cytosol. FMN reductase (EC 1.5.1.38), encoded by 3_5173 or 3_4194.
- (2S,3S)-2,3-dihydroxy-2,3-dihydrobenzoate + Nicotinamide adenine dinucleotide => 2,3-dihydroxybenzoate + H+ + Nicotinamide adenine dinucleotide - reduced in the cytosol. 2,3-dihydro-2,3-dihydroxybenzoate dehydrogenase (EC 1.3.1.28), encoded by 3_5389.
- 2,3-dihydroxybenzoate + ATP + H+ => 2,3-dihydroxybenzoyladenylate + Diphosphate in the cytosol. 2,3-dihydroxybenzoate-AMP ligase;(2,3-dihydroxybenzoyl)adenylate synthase (EC 2.7.7.58), encoded by 2_1283.
- Dihydroneopterin phosphate + H2O => Dihydroneopterin + H+ + Phosphate in the cytosol. ATP-dependent DNA helicase (EC 3.6.1.-), no gene assigned.
- Dihydroneopterin <=> 6-hydroxymethyl dihydropterin + Glycolaldehyde in the cytosol. dihydroneopterin aldolase reversible (EC 4.1.2.25), encoded by 3_3030.
- 6-hydroxymethyl dihydropterin + ATP => 6-hydroxymethyl-dihydropterin pyrophosphate + AMP + H+ in the cytosol. 6-hydroxymethyl-dihydropterin pyrophosphokinase (EC 2.7.6.3), encoded by 3_3031.
- Dihydroneopterin <=> Dihydromonapterin in the cytosol. Dihydroneopterin epimerase, encoded by 3_3030.
- ATP + 1-deoxy-D-xylulose => ADP + 1-deoxy-D-xylulose 5-phosphate + H+ in the cytosol. 1-Deoxy-D-xylulose kinase (EC 2.7.1), encoded by 3_3576 or 3_3576.
- Flavin adenine dinucleotide oxidized + H+ + Nicotinamide adenine dinucleotide phosphate - reduced => Flavin adenine dinucleotide reduced + Nicotinamide adenine dinucleotide phosphate in the cytosol. FAD reductase (EC 1.5.1.45), encoded by 3_4194.
- S-(hydroxymethyl)glutathione + Nicotinamide adenine dinucleotide => S-formylglutathione + H+ + Nicotinamide adenine dinucleotide - reduced in the cytosol. S-hydroxymethyl-glutathione dehydrogenase;NAD- and glutathione-dependent formaldehyde dehydrogenase;hydroxymethylglutathione dehydrogenase (NADH) (EC 1.1.1.284), encoded by 2_1871.
- S-(hydroxymethyl)glutathione => Formaldehyde + Reduced glutathione in the cytosol. S-(hydroxymethyl)glutathione synthase (spontaneous) (EC 4.4.1.22), no gene assigned.
- Flavin adenine dinucleotide reduced + 2 Fe3+ => Flavin adenine dinucleotide oxidized + 2 Fe2+ + 2 H+ in the cytosol. Fe(III) reduction, no gene assigned.
- ATP + GDP => AMP + H+ + Guanosine 3',5'-bis(diphosphate) in the cytosol. GDP diphosphokinase (EC 2.7.6.5), encoded by 3_721 or 3_721. PMID 18051762.
- H2O + Guanosine 3',5'-bis(diphosphate) => GDP + Diphosphate in the cytosol. guanosine-3',5'-bis(diphosphate) 3'-diphosphatase (EC 3.1.7.2), encoded by 3_721 or 3_721. PMID 18051762.
- GTP + H2O => 2-Amino-4-hydroxy-6-(erythro-1,2,3-trihydroxypropyl)dihydropteridine triphosphate + Formate + H+ in the cytosol. GTP cyclohydrolase I (EC 3.5.4.16), encoded by 3_4047.
- GTP + 3 H2O => 2,5-Diamino-6-(ribosylamino)-4-(3H)-pyrimidinone 5'-phosphate + Formate + 2 H+ + Diphosphate in the cytosol. GTP cyclohydrolase II (25drapp) (EC 3.5.4.25), encoded by 3_606 or 3_606 or 3_606.
- 2,5-Diamino-6-(ribosylamino)-4-(3H)-pyrimidinone 5'-phosphate + H2O + H+ => 5-Amino-6-(5'-phosphoribosylamino)uracil + Ammonium in the cytosol. diaminohydroxyphosphoribosylaminopryrimidine deaminase (25drapp) (EC 3.5.4.26), encoded by 3_608.
- 5-Amino-6-(5'-phosphoribosylamino)uracil + H+ + Nicotinamide adenine dinucleotide phosphate - reduced <=> 5-Amino-6-(5'-phosphoribitylamino)uracil + Nicotinamide adenine dinucleotide phosphate in the cytosol. 5-amino-6-(5-phosphoribosylamino)uracil reductase (EC 1.1.1.193), encoded by 3_608 or 3_4623.
- 5-Amino-6-(5'-phosphoribitylamino)uracil + H2O => 4-(1-D-Ribitylamino)-5-aminouracil + Phosphate in the cytosol. pyrimidine phosphatase (EC 3.1.3.-), no gene assigned.
- ATP + GTP => AMP + Guanosine 3'-diphosphate 5'-triphosphate + H+ in the cytosol. GTP diphosphokinase (EC 2.7.6.5), encoded by 3_721 or 3_721. PMID 18051762.
- Guanosine 3'-diphosphate 5'-triphosphate + H2O => GTP + Diphosphate in the cytosol. guanosine 3'-diphosphate 5'-triphosphate 3'-diphosphatase (EC 3.1.7.2), encoded by 3_721 or 3_721. PMID 18051762.
- Guanosine 3'-diphosphate 5'-triphosphate + H2O => H+ + Phosphate + Guanosine 3',5'-bis(diphosphate) in the cytosol. guanosine-5'-triphosphate,3'-diphosphate diphosphatase (EC 3.6.1.40), encoded by 3_3445 or 3_2172.
- 4-hydroxybenzoate + all-trans-Octaprenyl diphosphate => 3-octaprenyl-4-hydroxybenzoate + Diphosphate in the cytosol. 4-hydroxybenzoate octaprenyltransferase (EC 2.5.1.39), encoded by 2_836 or 3_4003 or 2_836.
- 3-octaprenyl-4-hydroxybenzoate + H+ => 2-octaprenylphenol + CO2 in the cytosol. 3-octaprenyl-4-hydroxybenzoate decarboxylase (EC 4.1.1.98), encoded by 3_2249.
- 4-Amino-5-hydroxymethyl-2-methylpyrimidine + ATP => 4-Amino-2-methyl-5-phosphomethylpyrimidine + ADP + H+ in the cytosol. hydroxymethylpyrimidine kinase (ATP) (EC 2.7.1.49), encoded by 3_3130.
- 4-Amino-2-methyl-5-phosphomethylpyrimidine + ATP => 2-Methyl-4-amino-5-hydroxymethylpyrimidine diphosphate + ADP in the cytosol. phosphomethylpyrimidine kinase (EC 2.7.4.7), encoded by 3_3130.
- chorismate <=> Isochorismate in the cytosol. isochorismate synthase (EC 5.4.4.2), encoded by 3_981.
- ATP + Lipoate => lipoyl-AMP + Diphosphate in the cytosol. Lipoate-ATP adenylate transferase (EC 6.3.1.20), encoded by 2_1570.
- lipoyl-AMP => AMP + H+ + Protein N6-(lipoyl)lysine in the cytosol. Lipoyl-adenylate protein ligase (EC 6.3.1.20), encoded by 2_1570.
- H+ + Octanoyl-ACP (n-C8:0ACP) => acyl carrier protein + Protein N6-(octanoyl)lysine in the cytosol. Lipoyl(octanoyl) transferase (EC 2.3.1.181), encoded by 3_4419.
- ATP + L-Threonine <=> ADP + H+ + L-Threonine O-3-phosphate in the cytosol. threonine-phosphate synthase (EC 2.7.1.177), no gene assigned.
- H+ + L-Threonine O-3-phosphate => D-1-Aminopropan-2-ol O-phosphate + CO2 in the cytosol. threonine-phosphate decarboxylase (EC 4.1.1.81), encoded by 3_4377.
- 8 H+ + 8 Malonyl-CoA + Malonamoyl-[acyl-carrier protein] <=> 8 CO2 + 8 Coenzyme A + 18-Carbamoyl-3,5,7,9,11,13,15,17-octaoxooctadecanoyl-[acp] in the cytosol. malonyl-CoA:malonamoyl-[acyl-carrier protein] malonyltransferase (EC 2.3.1.260), encoded by 2_778 and 2_778.
- ATP + H+ + molybdopterin => Adenylated molybdopterin + Diphosphate in the cytosol. molybdopterin adenylyltransferase (EC 2.7.7.75), encoded by 3_3179.
- molybdenum cofactor + Adenylated molybdopterin => AMP + bis-molybdenum cofactor + Cu2+ in the cytosol. bis-molybdenum cofactor synthase, encoded by 3_3139 or 3_3139.
- bis-molybdenum cofactor + GTP + H+ => bis-molybdopterin mono-guanine dinucleotide + Diphosphate in the cytosol. bis-molybdopterin guanine dinucleotide synthase (single GDP), encoded by 2_1744.
- bis-molybdopterin mono-guanine dinucleotide + GTP + H+ => bis-molybdopterin guanine dinucleotide + Diphosphate in the cytosol. bis-molybdopterin guanine dinucleotide synthase, encoded by 2_1744.
- Adenylated molybdopterin + tungsten binding cofactor => AMP + tungsten bispterin cofactor + Cu2+ in the cytosol. tungsten bispterin cofactor synthase, encoded by 3_3139 or 3_3139.
- tungsten bispterin cofactor + GTP + H+ => tungsten bispterin cofactor mono-guanine dinucleotide + Diphosphate in the cytosol. tungsten bispterin guanine dinucleotide synthase (single GDP), encoded by 2_1744.
- tungsten bispterin cofactor mono-guanine dinucleotide + GTP + H+ => tungsten bispterin cofactor guanine dinucleotide + Diphosphate in the cytosol. tungsten bispterin guanine dinucleotide synthase, encoded by 2_1744.
- 2 H+ + Molybdate + Adenylated molybdopterin => AMP + Cu2+ + H2O + molybdenum cofactor in the cytosol. molybdenum cofactor synthase (EC 2.10.1.1), encoded by 3_3139 or 3_3139.
- GTP + H+ + molybdenum cofactor => molybdopterin guanine dinucleotide + Diphosphate in the cytosol. molybdopterin guanine dinucleotide synthase, encoded by 2_1744.
- 2 H+ + Adenylated molybdopterin + Tungstate => AMP + Cu2+ + H2O + tungsten binding cofactor in the cytosol. tungsten pterin cofactor synthase, encoded by 3_3139 or 3_3139.
- ATP + H+ + MoaD Protein with carboxylate => MoaD Protein with bound AMP + Diphosphate in the cytosol. molybdopterin synthase sulfurylase, encoded by 3_3743.
- H2O + Nicotinamide adenine dinucleotide => AMP + 2 H+ + NMN in the cytosol. NAD diphosphatase (EC 3.6.1.22), encoded by 3_3763.
- ATP + H+ + NMN <=> Nicotinamide adenine dinucleotide + Diphosphate in the cytosol. nicotinamide-nucleotide adenylyltransferase (EC 2.7.7.18), encoded by 3_4149.
- H2O + NMN => Ammonium + Nicotinate D-ribonucleotide in the cytosol. NMN amidohydrolase (EC 3.5.1.42), encoded by 3_1084.
- ATP + Nicotinamide adenine dinucleotide => ADP + H+ + Nicotinamide adenine dinucleotide phosphate in the cytosol. NAD kinase (EC 2.7.1.23), encoded by 3_447 or 3_5057.
- ATP + Deamino-NAD+ + Ammonium => AMP + H+ + Nicotinamide adenine dinucleotide + Diphosphate in the cytosol. NAD synthase (nh3) (EC 6.3.1.5), encoded by 3_4403.
- ATP + H+ + octanoate (n-C8:0) => AMP + Protein N6-(octanoyl)lysine + Diphosphate in the cytosol. Octanoate non-lipoylated apo domain ligase, encoded by 2_1570.
- H+ + Nicotinamide adenine dinucleotide phosphate - reduced + 3-Oxo-glutaryl-[acyl-carrier protein] methyl ester => 3-Hydroxyglutaryl-[acyl-carrier protein] methyl ester + Nicotinamide adenine dinucleotide phosphate in the cytosol. 3-Oxo-glutaryl-[ACP] methyl ester reductase (EC 1.1.1.100), encoded by 3_3823 or 3_4846 or 3_4852 or 2_1736 or 2_95 or 3_2560 or 3_1561.
- 3-Hydroxyglutaryl-[acyl-carrier protein] methyl ester => Enoylglutaryl-[acyl-carrier protein] methyl ester + H2O in the cytosol. 3-Oxo-glutaryl-[ACP] methyl ester dehydratase (EC 4.2.1.59), no gene assigned.
- Enoylglutaryl-[acyl-carrier protein] methyl ester + H+ + Nicotinamide adenine dinucleotide phosphate - reduced => Glutaryl-[acyl-carrier protein] methyl ester + Nicotinamide adenine dinucleotide phosphate in the cytosol. Enoylglutaryl-[ACP] methyl ester reductase (EC 1.3.1.10), encoded by 2_1735.
- Glutaryl-[acyl-carrier protein] methyl ester + H+ + Malonyl-[acyl-carrier protein] => acyl carrier protein + CO2 + 3-Oxo-pimeloyl-[acyl-carrier protein] methyl ester in the cytosol. 3-Oxo-pimeloyl-[ACP] methyl ester synthase (EC 2.3.1.179), encoded by 3_4298 or 3_4298 or 2_778 or 2_778.
- H+ + Nicotinamide adenine dinucleotide phosphate - reduced + 3-Oxo-pimeloyl-[acyl-carrier protein] methyl ester => 3-Hydroxypimeloyl-[acyl-carrier protein] methyl ester + Nicotinamide adenine dinucleotide phosphate in the cytosol. 3-Oxo-pimeloyl-[ACP] methyl ester reductase (EC 1.1.1.100), encoded by 3_3823 or 3_4846 or 3_4852 or 2_1736 or 2_95 or 3_2560 or 3_1561.
- 3-Hydroxypimeloyl-[acyl-carrier protein] methyl ester => Enoylpimeloyl-[acyl-carrier protein] methyl ester + H2O in the cytosol. 3-Oxo-pimeloyl-[ACP] methyl ester dehydratase (EC 4.2.1.59), no gene assigned.
- Enoylpimeloyl-[acyl-carrier protein] methyl ester + H+ + Nicotinamide adenine dinucleotide phosphate - reduced => Nicotinamide adenine dinucleotide phosphate + Pimeloyl-[acyl-carrier protein] methyl ester in the cytosol. Enoylpimeloyl-[ACP] methyl ester reductase (EC 1.3.1.10), encoded by 2_1735.
- H2O + Pimeloyl-[acyl-carrier protein] methyl ester => Methanol + Pimeloyl-[acyl-carrier protein] in the cytosol. Pimeloyl-[ACP] methyl ester esterase (EC 3.1.1.85), no gene assigned.
- ATP + Pyridoxamine => ADP + H+ + Pyridoxamine 5'-phosphate in the cytosol. pyridoxamine kinase (EC 2.7.1.35), no gene assigned.
- ATP + Pyridoxal => ADP + H+ + Pyridoxal 5'-phosphate in the cytosol. pyridoxal kinase (EC 2.7.1.35), no gene assigned.
- ATP + Pyridoxine => ADP + H+ + Pyridoxine 5'-phosphate in the cytosol. pyridoxine kinase (EC 2.7.1.35), no gene assigned.
- O2 + Pyridoxine 5'-phosphate => Hydrogen peroxide + Pyridoxal 5'-phosphate in the cytosol. pyridoxine 5'-phosphate oxidase (EC 1.4.3.5), encoded by 3_3233 or 3_3233.
- ATP + Thiamin => ADP + H+ + Thiamin monophosphate in the cytosol. thiamine kinase (EC 2.7.1.89), no gene assigned.
- S-Adenosyl-L-methionine + Nicotinamide adenine dinucleotide phosphate - reduced + L-Tyrosine => p-Cresol + 5'-Deoxyadenosine + dehydroglycine + H+ + L-Methionine + Nicotinamide adenine dinucleotide phosphate in the cytosol. tyrosine lyase (EC 4.1.99.19), encoded by 3_3128.

Genes: 3_4155, 3_1461, 3_4432, 2_203, 3_3408, 3_2674, 3_1199, 3_4430, 3_2380, 3_946, 3_5457, 3_5456, 3_608, 3_4623, 3_3038, 3_4891, 3_1020, 3_3139, 2_1744, 3_5458, 3_1162, 3_1441, 3_3418, 3_1156, 3_1160, 3_3183, 3_3178, 3_4195, 3_606, 3_5455, 3_5389, 2_1283, 3_4115, 3_3030, 3_3029, 3_3672, 2_786, 3_4320, 2_1386, 3_3600, 3_4818, 3_4613, 3_1208, 3_4583, 3_3576, 3_585, 2_1735, 3_4194, 2_1871, 2_1734, 3_1116, 3_5173, 3_2138, 3_721, 3_2155, 3_1327, 3_1348, 3_1347, 3_4047, 3_3445, 3_2172, 2_836, 3_4003, 3_555, 2_968, 3_3130, 3_3031, 3_981, 3_547, 3_1360, 3_5095, 2_1570, 3_4419, 3_4416, 2_778, 3_1205, 3_3062, 3_3061, 3_4396, 3_3179, 3_3743, 3_3763, 3_447, 3_5057, 3_4403, 2_1036, 3_3893, 3_4149, 3_1084, 3_3892, 3_4431, 3_1019, 3_3823, 3_4846, 3_4852, 2_1736, 2_95, 3_2560, 3_1561, 3_3229, 3_2249, 3_4298, 3_3037, 3_3233, 3_3039, 3_771, 3_2146, 3_642, 2_257, 3_1285, 3_1021, 3_605, 3_607, 3_4380, 3_550, 3_548, 3_549, 3_1145, 3_3914, 3_4377, 3_3127, 3_1305, 3_3125, 3_3128, 3_4211, 3_2153, 2_1753, 3_4595

Subsystem: Cofactor and Prosthetic Group Biosynthesis